One subsystem of KBase model GCF_000007705.1, a genome-scale metabolic model of Chromobacterium violaceum ATCC 12472: 4 reactions and 8 genes.
The model file names no subsystems; reactions are grouped by the subsystem or pathway that their identifiers have in BiGG, VMH, KEGG or MetaCyc, so a group may be only a fragment of its pathway.

1. (S)-3-Hydroxybutanoyl-CoA:NAD+ oxidoreductase, EC 1.1.1.211, 1.1.1.35
   NAD + (S)-3-Hydroxybutyryl-CoA ⇌ NADH + H+ + Acetoacetyl-CoA  (cytosol)
   Genes: CV_RS10180 and CV_RS13335

2. Acetyl-CoA:acetyl-CoA C-acetyltransferase, EC 2.3.1.9
   2 Acetyl-CoA ⇌ CoA + Acetoacetyl-CoA  (cytosol)
   Genes: (CV_RS13330 and CV_RS13660 and CV_RS10205) or (pcaF and CV_RS13660 and CV_RS13330)

3. (S)-3-Hydroxybutanoyl-CoA hydro-lyase, EC 4.2.1.-, 4.2.1.17, 4.2.1.55
   (S)-3-Hydroxybutyryl-CoA ⇌ H2O + Crotonyl-CoA  (cytosol)
   Genes: CV_RS07595 and CV_RS13335

4. Butanoyl-CoA:oxygen 2-oxidoreductase, EC 1.3.3.6, 1.3.8.1, 1.3.99.-
   Crotonyl-CoA + FADH2 → FAD + H+ + Butyryl-CoA  (cytosol)
   Genes: CV_RS08650

Genes: CV_RS10180, CV_RS13335, CV_RS13330, CV_RS13660, CV_RS10205, pcaF, CV_RS08650, CV_RS07595

Subsystem: Fatty Acid Degradation